One subsystem of AGORA 1.03 Porphyromonas uenonis DSM 23387, a genome-scale metabolic model of Porphyromonas uenonis DSM 23387: 24 reactions and 17 genes.

reaction | equation | compartment | EC | gene rule | PMID
Carbamoyl-Phosphate Synthase (Glutamine-Hydrolysing) | 2 ATP + L-glutamine + Water + Bicarbonate => 2 ADP + Carbamoyl phosphate + L-glutamate(1-) + 2 proton + hydrogenphosphate | cytosol | 6.3.5.5 | g.242244.CDS.1550 | -
aspartate carbamoyltransferase | L-aspartate(1-) + Carbamoyl phosphate => N-Carbamoyl-L-aspartate + proton + hydrogenphosphate | cytosol | 2.1.3.2 | g.242244.CDS.259 or g.242244.CDS.274 | -
Dihydroorotase | (S)-dihydroorotate + Water <=> N-Carbamoyl-L-aspartate + proton | cytosol | 3.5.2.3 | g.242244.CDS.635 or g.242244.CDS.868 | -
CTP Synthase (Glutamine) | ATP + L-glutamine + Water + UTP => ADP + CTP + L-glutamate(1-) + 2 proton + hydrogenphosphate | cytosol | 6.3.4.2 | g.242244.CDS.1550 | -
dihydoorotic acid dehydrogenase (quinone8) | (S)-dihydroorotate + Ubiquinone-8 => Orotate + Ubiquinol-8 | cytosol | - | (g.242244.CDS.185 or g.242244.CDS.689) and g.242244.CDS.119 | -
Orotidine-5-phosphate pyrophosphate phosphoribosyltransferase | Orotate + 5-Phospho-alpha-D-ribose 1-diphosphate => Orotidine 5-phosphate + Diphosphate | cytosol | - | g.242244.CDS.1067 or g.242244.CDS.1011 | -
Orotidine-5-Phosphate Decarboxylase | proton + Orotidine 5-phosphate => carbon dioxide + UMP | cytosol | 4.1.1.23 | g.242244.CDS.1448 | -
dihydroorotic acid (menaquinone-8) | (S)-dihydroorotate + Menaquinone 8 => Menaquinol 8 + Orotate | cytosol | - | g.242244.CDS.119 and (g.242244.CDS.689 or g.242244.CDS.185) | -
thymidine kinase GTPThymidine | GTP + Thymidine => dTMP + GDP + proton | cytosol | - | - | -
Uridine Kinase (ATP:Uridine) | ATP + Uridine => ADP + proton + UMP | cytosol | 2.7.1.213, 2.7.1.48 | g.242244.CDS.1687 or g.242244.CDS.450 | -
cytidine kinase (dCTP:Cytidine) | Cytidine + dCTP => CMP + dCDP + proton | cytosol | - | g.242244.CDS.1687 | -
cytidine kinase (dUTP:Cytidine) | Cytidine + dUTP => CMP + dUDP + proton | cytosol | - | g.242244.CDS.1687 | -
cytidine kinase (dATP:Cytidine) | Cytidine + dATP => CMP + dADP + proton | cytosol | - | g.242244.CDS.1687 | -
cytidine kinase (dGTP:Cytidine) | Cytidine + dGTP => CMP + dGDP + proton | cytosol | - | g.242244.CDS.1687 | -
cytidine kinase (dTTP:Cytidine) | Cytidine + dTTP => CMP + dTDP + proton | cytosol | - | g.242244.CDS.1687 | -
uridine kinase (GTP:Uridine) | GTP + Uridine => GDP + proton + UMP | cytosol | 2.7.1.48 | g.242244.CDS.1687 or g.242244.CDS.450 | -
Urik3 | ITP(3-) + Uridine => proton + IDP(3-) + UMP | cytosol | 2.7.1.48 | g.242244.CDS.1687 or g.242244.CDS.450 | -
uridine kinase (UTP:Uridine) | Uridine + UTP => proton + UDP + UMP | cytosol | - | g.242244.CDS.1687 | -
uridine kinase (dCTP:Uridine) | dCTP + Uridine => dCDP + proton + UMP | cytosol | - | g.242244.CDS.1687 | -
uridine kinase (dUTP:Uridine) | dUTP + Uridine => dUDP + proton + UMP | cytosol | - | g.242244.CDS.1687 | -
uridine kinase (dATP:Uridine) | dATP + Uridine => dADP + proton + UMP | cytosol | - | g.242244.CDS.1687 | -
uridine kinase (dGTP:Uridine) | dGTP + Uridine => dGDP + proton + UMP | cytosol | - | g.242244.CDS.1687 | -
uridine kinase (dTTP:Uridine) | dTTP + Uridine => dTDP + proton + UMP | cytosol | - | g.242244.CDS.1687 | -
yUMP synthetase | alpha-D-Ribose 5-phosphate + uracil <=> Water + Pseudouridine 5-phosphate | cytosol | - | (g.242244.CDS.768 and g.242244.CDS.296) or unknown genes and g.242244.CDS.104 and g.242244.CDS.1587 and unknown gene) | -

Genes: g.242244.CDS.259, g.242244.CDS.274, g.242244.CDS.1550, g.242244.CDS.185, g.242244.CDS.689, g.242244.CDS.119, g.242244.CDS.635, g.242244.CDS.868, g.242244.CDS.1448, g.242244.CDS.1067, g.242244.CDS.1011, g.242244.CDS.1687, g.242244.CDS.450, g.242244.CDS.768, g.242244.CDS.296, g.242244.CDS.104, g.242244.CDS.1587

Subsystem: Pyrimidine synthesis